Generated by homology with MetaCyc database (JunGeng/Microbiota-D3): genome-scale metabolic model of Acidaminococcus fermentans DSM 20731
File Acidaminococcus_fermentans_DSM_20731_Metacyc.xml in the GitHub repository JunGeng/Microbiota-D3.
This file was generated using the exportModel function in RAVEN Toolbox 2.0 and OutputSBML in libSBML

The model has 659 reactions, 880 metabolites and 595 genes. Metabolites by compartment: system 880.

Subsystems (reactions, genes):
- Reactions with no subsystem: 226, 221
- tRNA charging: 18, 20
- Bifidobacterium shunt: 12, 12
- heterolactic fermentation: 10, 10
- gluconeogenesis I: 10, 10
- glycolysis I (from glucose 6-phosphate): 10, 10
- L-histidine biosynthesis: 9, 8
- glycolysis III (from glucose): 9, 8
- glycolysis II (from fructose 6-phosphate): 9, 9
- superpathway of glucose and xylose degradation: 8, 8
- flavin biosynthesis I (bacteria and plants): 8, 5
- L-glutamate degradation V (via hydroxyglutarate): 8, 17
- anhydromuropeptides recycling I: 8, 7
- formaldehyde assimilation III (dihydroxyacetone cycle): 8, 7
- gluconeogenesis III: 8, 7
- mixed acid fermentation: 8, 7
- Calvin-Benson-Bassham cycle: 8, 6
- gluconeogenesis II (Methanobacterium thermoautotrophicum): 8, 8
- purine nucleobases degradation II (anaerobic): 7, 8
- UDP-N-acetylmuramoyl-pentapeptide biosynthesis I (meso-diaminopimelate containing): 7, 7
- UDP-N-acetylmuramoyl-pentapeptide biosynthesis II (lysine-containing): 7, 7
- glycolysis IV (plant cytosol): 7, 6
- reductive TCA cycle I: 7, 7
- L-lysine biosynthesis VI: 7, 7
- Rubisco shunt: 7, 6
- pyruvate fermentation to butanol I: 6, 11
- methylerythritol phosphate pathway I: 6, 7
- L-tryptophan biosynthesis: 6, 7
- folate transformations I: 6, 6
- folate transformations II: 6, 6
- flavin biosynthesis III (fungi): 6, 4
- partial TCA cycle (obligate autotrophs): 6, 6
- methylaspartate cycle: 6, 5
- glycerol degradation to butanol: 6, 5
- L-lysine biosynthesis I: 6, 6
- L-lysine biosynthesis II: 6, 6
- L-lysine biosynthesis III: 6, 6
- glycolysis V (Pyrococcus): 6, 6
- UDP-N-acetyl-D-glucosamine biosynthesis I: 5, 4
- methylerythritol phosphate pathway II: 5, 6
- inosine-5'-phosphate biosynthesis II: 5, 5
- N10-formyl-tetrahydrofolate biosynthesis: 5, 5
- TCA cycle IV (2-oxoglutarate decarboxylase): 5, 4
- TCA cycle V (2-oxoglutarate:ferredoxin oxidoreductase): 5, 5
- TCA cycle VII (acetate-producers): 5, 4
- TCA cycle VIII (helicobacter): 5, 5
- reductive TCA cycle II: 5, 5
- reductive acetyl coenzyme A pathway I (homoacetogenic bacteria): 5, 6
- ADP-L-glycero-beta-D-manno-heptose biosynthesis: 5, 4
- UMP biosynthesis III: 5, 7
- UDP-N-acetylmuramoyl-pentapeptide biosynthesis III (meso-diaminopimelate containing): 5, 5
- teichuronic acid biosynthesis (B. subtilis 168): 5, 7
- L-arginine biosynthesis II (acetyl cycle): 5, 6
- ethylene biosynthesis V (engineered): 5, 4
- pyruvate fermentation to butanoate: 5, 9
- pyruvate fermentation to hexanol (engineered): 5, 6
- gallate degradation III (anaerobic): 5, 8
- formaldehyde assimilation II (assimilatory RuMP Cycle): 5, 4
- lipid IVA biosynthesis: 5, 5
- UDP-N-acetyl-D-glucosamine biosynthesis II: 4, 4
- NAD de novo biosynthesis I (from aspartate): 4, 4
- pyruvate fermentation to butanol II (engineered): 4, 7
- CMP-8-amino-3,8-dideoxy-D-manno-octulosonate biosynthesis: 4, 4
- adenosine nucleotides degradation I: 4, 3
- inosine-5'-phosphate biosynthesis I: 4, 4
- guanosine ribonucleotides de novo biosynthesis: 4, 4
- L-histidine degradation III: 4, 6
- L-methionine biosynthesis I: 4, 5
- 5-aminoimidazole ribonucleotide biosynthesis I: 4, 4
- CDP-diacylglycerol biosynthesis III: 4, 4
- L-citrulline biosynthesis: 4, 4
- 4-aminobutanoate degradation V: 4, 6
- ppGpp biosynthesis: 4, 2
- UDP-N-acetyl-D-galactosamine biosynthesis II: 4, 4
- poly(3-O-beta-D-glucopyranosyl-N-acetylgalactosamine 1-phosphate) wall teichoic acid biosynthesis: 4, 5
- poly(glycerol phosphate) wall teichoic acid biosynthesis: 4, 5
- Entner-Doudoroff pathway II (non-phosphorylative): 4, 4
- Entner-Doudoroff pathway I: 4, 4
- sucrose biosynthesis I (from photosynthesis): 4, 5
- TCA cycle I (prokaryotic): 4, 3
- incomplete reductive TCA cycle: 4, 5
- L-isoleucine biosynthesis I (from threonine): 4, 7
- flavin biosynthesis II (archaea): 4, 4
- pyrimidine deoxyribonucleotide phosphorylation: 4, 3
- pyrimidine deoxyribonucleotides biosynthesis from CTP: 4, 3
- pyrimidine deoxyribonucleotides de novo biosynthesis III: 4, 3
- siroheme biosynthesis: 4, 2
- UMP biosynthesis I: 4, 5
- UMP biosynthesis II: 4, 5
- coenzyme A biosynthesis I (prokaryotic): 4, 3
- chorismate biosynthesis from 3-dehydroquinate: 4, 5
- bile acids degradation: 4, 1
- spermidine biosynthesis II: 4, 4
- L-arginine biosynthesis I (via L-ornithine): 4, 5
- L-arginine biosynthesis III (via N-acetyl-L-citrulline): 4, 5
- L-arginine biosynthesis IV (archaebacteria): 4, 5
- anaerobic energy metabolism (invertebrates, cytosol): 4, 5
- C4 photosynthetic carbon assimilation cycle, PEPCK type: 4, 5
- 3-hydroxypropanoate/4-hydroxybutanate cycle: 4, 6
- L-lysine fermentation to acetate and butanoate: 4, 7
- (5Z)-dodecenoate biosynthesis II: 4, 3
- succinate fermentation to butanoate: 4, 6
- 1-butanol autotrophic biosynthesis (engineered): 4, 4
- pentose phosphate pathway (non-oxidative branch): 4, 3
- nicotine biosynthesis: 3, 3
- superpathway of nicotine biosynthesis: 3, 3
- CMP-3-deoxy-D-manno-octulosonate biosynthesis: 3, 3
- all-trans-farnesol biosynthesis: 3, 2
- bisabolene biosynthesis (engineered): 3, 2
- trans, trans-farnesyl diphosphate biosynthesis: 3, 2
- inosine-5'-phosphate biosynthesis III: 3, 4
- L-histidine degradation I: 3, 4
- L-histidine degradation II: 3, 4
- L-histidine degradation VI: 3, 4
- L-methionine biosynthesis IV (archaea): 3, 3
- toxoflavin biosynthesis: 3, 2
- stellatic acid biosynthesis: 3, 1
- photorespiration: 3, 3
- 5-aminoimidazole ribonucleotide biosynthesis II: 3, 4
- superpathway of 5-aminoimidazole ribonucleotide biosynthesis: 3, 4
- formaldehyde assimilation I (serine pathway): 3, 3
- L-proline biosynthesis I: 3, 3
- L-proline biosynthesis III: 3, 3
- L-alanine degradation II (to D-lactate): 3, 3
- 1,3-propanediol biosynthesis (engineered): 3, 3
- sucrose biosynthesis II: 3, 3
- D-glucarate degradation I: 3, 3
- type I lipoteichoic acid biosynthesis (S. aureus): 3, 3
- poly(ribitol phosphate) wall teichoic acid biosynthesis I (B. subtilis): 3, 3
- poly(ribitol phosphate) wall teichoic acid biosynthesis II (S. aureus): 3, 3
- D-galactarate degradation I: 3, 3
- TCA cycle II (plants and fungi): 3, 2
- TCA cycle III (animals): 3, 2
- anaerobic energy metabolism (invertebrates, mitochondrial): 3, 3
- L-serine biosynthesis I: 3, 4
- formate assimilation into 5,10-methylenetetrahydrofolate: 3, 3
- tRNA-uridine 2-thiolation (bacteria): 3, 3
- pyrimidine deoxyribonucleotides de novo biosynthesis I: 3, 2
- pyrimidine deoxyribonucleotides de novo biosynthesis IV: 3, 2
- superpathway of pyrimidine deoxyribonucleotides de novo biosynthesis (E. coli): 3, 2
- dTDP-4-O-demethyl-beta-L-noviose biosynthesis: 3, 3
- dTDP-L-daunosamine biosynthesis: 3, 3
- dTDP-L-rhamnose biosynthesis: 3, 3
- superpathway of fermentation (Chlamydomonas reinhardtii): 3, 3
- cob(II)yrinate a,c-diamide biosynthesis I (early cobalt insertion): 3, 2
- factor 430 biosynthesis: 3, 2
- L-isoleucine biosynthesis III: 3, 5
- coenzyme A biosynthesis II (eukaryotic): 3, 3
- UTP and CTP de novo biosynthesis: 3, 3
- UTP and CTP dephosphorylation I: 3, 2
- urea cycle: 3, 3
- adenosine ribonucleotides de novo biosynthesis: 3, 3
- L-glutamine biosynthesis III: 3, 2
- acetyl-CoA fermentation to butanoate II: 3, 6
- crotonate fermentation (to acetate and cyclohexane carboxylate): 3, 5
- glutaryl-CoA degradation: 3, 5
- (5Z)-dodecenoate biosynthesis I: 3, 3
- Entner-Doudoroff pathway III (semi-phosphorylative): 3, 3
- photosynthetic 3-hydroxybutanoate biosynthesis (engineered): 3, 3
- pentose phosphate pathway (partial): 3, 2
- L-lysine biosynthesis V: 3, 3
- coenzyme B biosynthesis: 3, 1
- queuosine biosynthesis: 3, 3
- methylgallate degradation: 3, 2
- protocatechuate degradation I (meta-cleavage pathway): 3, 2
- CMP-legionaminate biosynthesis I: 2, 2
- UDP-N-acetyl-D-galactosamine biosynthesis III: 2, 2
- Kdo transfer to lipid IVA I: 2, 1
- isoprene biosynthesis II (engineered): 2, 3
- mevalonate pathway I: 2, 3
- mevalonate pathway II (archaea): 2, 3
- mevalonate pathway III (archaea): 2, 3
- mono-trans, poly-cis decaprenyl phosphate biosynthesis: 2, 2
- L-methionine biosynthesis II (plants): 2, 3
- L-threonine biosynthesis: 2, 2
- L-methionine salvage from L-homocysteine: 2, 2
- 6-hydroxymethyl-dihydropterin diphosphate biosynthesis III (Chlamydia): 2, 2
- guanine and guanosine salvage: 2, 2
- tRNA-uridine 2-thiolation (yeast mitochondria): 2, 2
- purine deoxyribonucleosides salvage: 2, 2
- folate polyglutamylation: 2, 2
- glycine betaine degradation I: 2, 3
- glycolate and glyoxylate degradation I: 2, 4
- CDP-diacylglycerol biosynthesis I: 2, 2
- CDP-diacylglycerol biosynthesis II: 2, 2
- glucosylglycerol biosynthesis: 2, 3
- L-Ndelta-acetylornithine biosynthesis: 2, 2
- L-ornithine biosynthesis II: 2, 2
- glycogen degradation I: 2, 2
- sucrose degradation III (sucrose invertase): 2, 2
- stachyose degradation: 2, 3
- sucrose degradation II (sucrose synthase): 2, 2
- starch biosynthesis: 2, 3
- tetrahydrofolate salvage from 5,10-methenyltetrahydrofolate: 2, 3
- aminopropylcadaverine biosynthesis: 2, 2
- mycolyl-arabinogalactan-peptidoglycan complex biosynthesis: 2, 3
- superpathway of UDP-glucose-derived O-antigen building blocks biosynthesis: 2, 3
- nucleoside and nucleotide degradation (archaea): 2, 2
- purine ribonucleosides degradation: 2, 2
- superpathway of glyoxylate cycle and fatty acid degradation: 2, 2
- glutathione-mediated detoxification I: 2, 3
- methyl phomopsenoate biosynthesis: 2, 1
- flavin biosynthesis IV (mammalian): 2, 1
- thiazole biosynthesis I (facultative anaerobic bacteria): 2, 3
- thiazole biosynthesis II (aerobic bacteria): 2, 3
- biotin biosynthesis from 8-amino-7-oxononanoate II: 2, 2
- pyrimidine deoxyribonucleotides de novo biosynthesis II: 2, 2
- dTDP-3-acetamido-3,6-dideoxy-alpha-D-glucose biosynthesis: 2, 2
- dTDP-3-acetamido-alpha-D-fucose biosynthesis: 2, 2
- dTDP-6-deoxy-alpha-D-allose biosynthesis: 2, 2
- dTDP-D-beta-fucofuranose biosynthesis: 2, 2
- dTDP-D-desosamine biosynthesis: 2, 2
- dTDP-D-forosamine biosynthesis: 2, 2
- dTDP-D-olivose, dTDP-D-oliose and dTDP-D-mycarose biosynthesis: 2, 2
- dTDP-D-ravidosamine and dTDP-4-acetyl-D-ravidosamine biosynthesis: 2, 2
- dTDP-L-megosamine biosynthesis: 2, 2
- dTDP-L-mycarose biosynthesis: 2, 2
- dTDP-L-olivose biosynthesis: 2, 2
- dTDP-N-acetylthomosamine biosynthesis: 2, 2
- dTDP-N-acetylviosamine biosynthesis: 2, 2
- dTDP-alpha-D-mycaminose biosynthesis: 2, 2
- dTDP-beta-L-4-epi-vancosamine biosynthesis: 2, 2
- dTDP-beta-L-digitoxose biosynthesis: 2, 2
- nicotinate degradation III: 2, 5
- L-isoleucine biosynthesis II: 2, 4
- L-isoleucine biosynthesis IV: 2, 4
- chlorosalicylate degradation: 2, 1
- 3-dehydroquinate biosynthesis I: 2, 2
- pyrimidine ribonucleosides degradation: 2, 2
- pyrimidine ribonucleosides salvage II: 2, 2
- L-phenylalanine biosynthesis I: 2, 1
- pyridoxal 5'-phosphate salvage II (plants): 2, 1
- CMP phosphorylation: 2, 2
- tunicamycin biosynthesis: 2, 2
- 3-dehydroquinate biosynthesis II (archaea): 2, 2
- L-homoserine biosynthesis: 2, 2
- ectoine biosynthesis: 2, 2
- grixazone biosynthesis: 2, 2
- norspermidine biosynthesis: 2, 2
- L-asparagine degradation III (mammalian): 2, 3
- nitric oxide biosynthesis II (mammals): 2, 2
- C4 photosynthetic carbon assimilation cycle, NAD-ME type: 2, 3
- L-cysteine biosynthesis I: 2, 2
- glyoxylate cycle: 2, 1
- (R)- and (S)-3-hydroxybutanoate biosynthesis (engineered): 2, 3
- 2-methylpropene degradation: 2, 3
- isopropanol biosynthesis (engineered): 2, 3
- methyl tert-butyl ether degradation: 2, 3
- pyruvate fermentation to acetone: 2, 3
- L-valine biosynthesis: 2, 3
- pyruvate fermentation to isobutanol (engineered): 2, 3
- acetate and ATP formation from acetyl-CoA I: 2, 2
- acetylene degradation: 2, 2
- ethanolamine utilization: 2, 2
- methanogenesis from acetate: 2, 2
- purine nucleobases degradation I (anaerobic): 2, 3
- pyruvate fermentation to acetate II: 2, 2
- pyruvate fermentation to acetate IV: 2, 2
- palmitoleate biosynthesis I (from (5Z)-dodec-5-enoate): 2, 1
- CDP-D-arabitol biosynthesis: 2, 2
- nicotine degradation I (pyridine pathway): 2, 3
- 5-oxo-L-proline metabolism: 2, 4
- gamma-glutamyl cycle: 2, 5
- di-trans,poly-cis-undecaprenyl phosphate biosynthesis: 2, 2
- 2,4-dinitrotoluene degradation: 2, 1
- cob(II)yrinate a,c-diamide biosynthesis II (late cobalt incorporation): 2, 2
- fatty acid biosynthesis initiation I: 2, 2
- octanoyl-[acyl-carrier protein] biosynthesis (mitochondria, yeast): 2, 2
- 8-amino-7-oxononanoate biosynthesis I: 2, 1
- cyanide detoxification I: 2, 1
- L-lysine biosynthesis IV: 2, 2
- citrate lyase activation: 2, 2
- tetrapyrrole biosynthesis I (from glutamate): 2, 2
- glutathione-mediated detoxification II: 2, 2
- glutaminyl-tRNAgln biosynthesis via transamidation: 2, 3
- NAD phosphorylation and dephosphorylation: 2, 2
- NAD/NADH phosphorylation and dephosphorylation: 2, 2
- trans-zeatin biosynthesis: 2, 1
- gallate degradation II: 2, 2
- syringate degradation: 2, 2
- NAD/NADP-NADH/NADPH cytosolic interconversion (yeast): 2, 2
- nickel cofactor biosynthesis: 2, 2
- type IV lipoteichoic acid biosynthesis (S. pneumoniae): 2, 5
- L-cysteine biosynthesis VI (from L-methionine): 2, 2
- NAD biosynthesis from 2-amino-3-carboxymuconate semialdehyde: 2, 2
- L-proline biosynthesis II (from arginine): 2, 2
- L-cysteine biosynthesis IX (Trichomonas vaginalis): 2, 3
- thiamine formation from pyrithiamine and oxythiamine (yeast): 2, 2
- thiamine salvage II: 2, 2
- thiamine salvage IV (yeast): 2, 2
- GDP-mannose biosynthesis: 2, 2
- peptidoglycan maturation (meso-diaminopimelate containing): 2, 2
- formaldehyde oxidation VII (THF pathway): 2, 2
- hydrogen sulfide biosynthesis II (mammalian): 1, 1
- pyruvate fermentation to lactate: 1, 1
- butanol and isobutanol biosynthesis (engineered): 1, 2
- oleate biosynthesis III (cyanobacteria): 1, 1
- Kdo transfer to lipid IVA II: 1, 1
- (aminomethyl)phosphonate degradation: 1, 1
- glyphosate degradation III: 1, 1
- inosine 5'-phosphate degradation: 1, 1
- adenine and adenosine salvage III: 1, 1
- adenine salvage: 1, 1
- bacimethrin and bacimethrin pyrophosphate biosynthesis: 1, 1
- L-methionine biosynthesis III: 1, 1
- tetrahydromethanopterin biosynthesis: 1, 1
- 2-amino-3-hydroxycyclopent-2-enone biosynthesis: 1, 1
- 3,8-divinyl-chlorophyllide a biosynthesis II (anaerobic): 1, 1
- heme b biosynthesis II (anaerobic): 1, 1
- tetrahydrofolate biosynthesis: 1, 1
- 6-hydroxymethyl-dihydropterin diphosphate biosynthesis I: 1, 1
- 6-hydroxymethyl-dihydropterin diphosphate biosynthesis II (Methanocaldococcus): 1, 1
- 6-hydroxymethyl-dihydropterin diphosphate biosynthesis IV (Plasmodium): 1, 1
- 6-hydroxymethyl-dihydropterin diphosphate biosynthesis V (Pyrococcus): 1, 1
- guanine and guanosine salvage II: 1, 1
- L-arginine degradation IX (arginine:pyruvate transaminase pathway): 1, 1
- L-arginine degradation VIII (arginine oxidase pathway): 1, 1
- L-arginine degradation X (arginine monooxygenase pathway): 1, 1
- L-arginine degradation XII: 1, 1
- (3R)-linalool biosynthesis: 1, 1
- (3S)-linalool biosynthesis: 1, 1
- geranyl diphosphate biosynthesis: 1, 1
- ipsdienol biosynthesis: 1, 1
- linalool biosynthesis I: 1, 1
- viridicatumtoxin biosynthesis: 1, 1
- methylglyoxal degradation I: 1, 2
- glycine betaine degradation II (mammalian): 1, 1
- glycine biosynthesis I: 1, 1
- glycolate and glyoxylate degradation II: 1, 3
- glycolate and glyoxylate degradation III: 1, 3
- D-xylose degradation IV: 1, 2
- L-arabinose degradation IV: 1, 2
- muropeptide degradation: 1, 2
- glycerol degradation II: 1, 1
- glycerol degradation V: 1, 1
- L-glutamate biosynthesis III: 1, 1
- nitrate reduction V (assimilatory): 1, 1
- nitrate reduction VI (assimilatory): 1, 1
- L-glutamine degradation I: 1, 1
- L-glutamate degradation I: 1, 1
- ethylene biosynthesis IV (engineered): 1, 1
- GDP-glucose biosynthesis: 1, 1
- glucose and glucose-1-phosphate degradation: 1, 1
- trehalose degradation I (low osmolarity): 1, 1
- trehalose degradation II (cytosolic): 1, 1
- trehalose degradation IV: 1, 1
- trehalose degradation V: 1, 1
- D-glucarate degradation II: 1, 1
- UDP-alpha-D-glucose biosynthesis I: 1, 1
- glycogen biosynthesis I (from ADP-D-Glucose): 1, 2
- Escherichia coli serotype O86 O-antigen biosynthesis: 1, 1
- Escherichia coli serotype O9a O-antigen biosynthesis: 1, 1
- beta-D-galactosaminyl-(1rarr3)-N-acetyl-alpha-D-galactosamine biosynthesis: 1, 1
- enterobacterial common antigen biosynthesis: 1, 1
- 2-O-alpha-mannosyl-D-glycerate degradation: 1, 1
- anhydromuropeptides recycling II: 1, 1
- O-antigen building blocks biosynthesis (E. coli): 1, 1
- UDP-alpha-D-galactofuranose biosynthesis: 1, 1
- guanosine nucleotides degradation III: 1, 1
- D-galactarate degradation II: 1, 1
- pyruvate fermentation to propanoate I: 1, 1
- D-serine degradation: 1, 2
- L-cysteine degradation II: 1, 2
- L-serine degradation: 1, 2
- L-tryptophan degradation II (via pyruvate): 1, 2
- felinine and 3-methyl-3-sulfanylbutan-1-ol biosynthesis: 1, 2
- L-cysteine biosynthesis III (from L-homocysteine): 1, 2
- L-methionine degradation II: 1, 2
- L-threonine degradation I: 1, 2
- hypoglycin biosynthesis: 1, 2
- Lipid A-core biosynthesis (E. coli K-12): 1, 1
- carbon tetrachloride degradation II: 1, 2
- GDP-D-glycero-alpha-D-manno-heptose biosynthesis: 1, 1
- putrescine degradation II: 1, 1
- brassicicene C biosynthesis: 1, 1
- fusicoccin A biosynthesis: 1, 1
- geranylgeranyl diphosphate biosynthesis: 1, 1
- ophiobolin F biosynthesis: 1, 1
- paspaline biosynthesis: 1, 1
- plaunotol biosynthesis: 1, 1
- guanosine nucleotides degradation I: 1, 1
- L-alanine biosynthesis III: 1, 1
- molybdenum cofactor biosynthesis: 1, 1
- tRNA-uridine 2-thiolation (cytoplasmic): 1, 1
- tRNA-uridine 2-thiolation (mammalian mitochondria): 1, 1
- tRNA-uridine 2-thiolation (thermophilic bacteria): 1, 1
- D-allose degradation: 1, 1
- pyridoxal 5'-phosphate biosynthesis I: 1, 2
- DIBOA-glucoside biosynthesis: 1, 1
- vancomycin resistance I: 1, 1
- guanosine deoxyribonucleotides de novo biosynthesis I: 1, 1
- guanosine deoxyribonucleotides de novo biosynthesis II: 1, 1
- 4-chlorocatechol degradation: 1, 1
- N6-L-threonylcarbamoyladenosine37-modified tRNA biosynthesis: 1, 1
- 2'-deoxy-alpha-D-ribose 1-phosphate degradation: 1, 1
- pyrimidine ribonucleosides salvage I: 1, 1
- pyrimidine deoxyribonucleosides degradation: 1, 1
- pyrimidine deoxyribonucleosides salvage: 1, 1
- UTP and CTP dephosphorylation II: 1, 1
- L-phenylalanine biosynthesis II: 1, 1
- L-tyrosine biosynthesis I: 1, 1
- L-tyrosine biosynthesis II: 1, 1
- L-tyrosine biosynthesis III: 1, 1
- bacilysin biosynthesis: 1, 1
- salinosporamide A biosynthesis: 1, 1
- L-asparagine degradation I: 1, 1
- superpathway of L-aspartate and L-asparagine biosynthesis: 1, 1
- D-arabinose degradation III: 1, 1
- 4-hydroxy-2(1H)-quinolone biosynthesis: 1, 3
- acridone alkaloid biosynthesis: 1, 3
- superpathway of dTDP-glucose-derived O-antigen building blocks biosynthesis: 1, 1
- adenosine nucleotides degradation II: 1, 1
- aminopropanol phosphate biosynthesis II: 1, 1
- allantoin degradation to ureidoglycolate II (ammonia producing): 1, 2
- L-alanine biosynthesis I: 1, 1
- L-alanine degradation I: 1, 1
- L-alanine biosynthesis II: 1, 1
- L-alanine degradation III: 1, 1
- L-arginine degradation III (arginine decarboxylase/agmatinase pathway): 1, 2
- putrescine biosynthesis I: 1, 2
- putrescine biosynthesis IV: 1, 2
- adenine and adenosine salvage II: 1, 1
- L-ornithine biosynthesis I: 1, 1
- L-homocysteine biosynthesis: 1, 1
- acetoacetate degradation (to acetyl CoA): 1, 2
- ethylmalonyl-CoA pathway: 1, 2
- ketogenesis: 1, 2
- ketolysis: 1, 2
- polyhydroxybutanoate biosynthesis: 1, 2
- pyruvate fermentation to (R)-acetoin I: 1, 2
- pyruvate fermentation to (R)-acetoin II: 1, 2
- pyruvate fermentation to (S)-acetoin: 1, 2
- glycine degradation (Stickland reaction): 1, 1
- fatty acid elongation -- saturated: 1, 1
- S-methyl-5-thio-alpha-D-ribose 1-phosphate degradation I: 1, 2
- D-serine metabolism: 1, 1
- vancomycin resistance II: 1, 1
- cis-vaccenate biosynthesis: 1, 1
- peptidoglycan biosynthesis II (staphylococci): 1, 1
- peptidoglycan biosynthesis IV (Enterococcus faecium): 1, 1
- fatty acid biosynthesis initiation II: 1, 1
- superpathway of fatty acid biosynthesis initiation (E. coli): 1, 1
- NADH repair: 1, 1
- acetate formation from acetyl-CoA (succinate): 1, 1
- vitamin B6 degradation: 1, 1
- L-aspartate biosynthesis: 1, 2
- L-aspartate degradation I: 1, 2
- L-aspartate degradation II: 1, 2
- L-glutamate degradation II: 1, 2
- thiamine diphosphate biosynthesis II (Bacillus): 1, 1
- thiamine diphosphate biosynthesis III (Staphylococcus): 1, 1
- methylglyoxal degradation VI: 1, 1
- acetone degradation III (to propane-1,2-diol): 1, 1
- methylglyoxal degradation III: 1, 1
- fatty acid biosynthesis (plant mitochondria): 1, 1
- mupirocin biosynthesis: 1, 1
- palmitate biosynthesis I (animals and fungi): 1, 1
- palmitate biosynthesis II (bacteria and plants): 1, 1
- citrate degradation: 1, 1
- betalamic acid biosynthesis: 1, 1
- L-glutamate degradation VII (to butanoate): 1, 1
- pyruvate fermentation to acetate I: 1, 1
- pyruvate fermentation to acetate III: 1, 1
- pyruvate fermentation to acetate VI: 1, 1
- pyruvate fermentation to acetate VII: 1, 1
- pyruvate fermentation to ethanol III: 1, 1
- reductive monocarboxylic acid cycle: 1, 1
- L-serine biosynthesis II: 1, 1
- thioredoxin pathway: 1, 1
- gallate biosynthesis: 1, 1
- quinate degradation I: 1, 1
- quinate degradation II: 1, 1
- biotin biosynthesis from 8-amino-7-oxononanoate I: 1, 1
- malonate decarboxylase activation: 1, 1
- juvenile hormone III biosynthesis I: 1, 1
- (R)-cysteate degradation: 1, 1
- sulfolactate degradation I: 1, 1
- L-selenocysteine biosynthesis I (bacteria): 1, 1
- L-selenocysteine biosynthesis II (archaea and eukaryotes): 1, 1
- glutathione degradation (DUG pathway - yeast): 1, 2
- NAD salvage pathway III (to nicotinamide riboside): 1, 1
- choline biosynthesis I: 1, 1
- biotin-carboxyl carrier protein assembly: 1, 1
- limonene degradation III (to perillate): 1, 2
- cis-zeatin biosynthesis: 1, 1
- oxidized GTP and dGTP detoxification: 1, 1
- indole-3-acetate activation I: 1, 2
- gallate degradation I: 1, 1
- L-homomethionine biosynthesis: 1, 1
- L-lysine degradation II (L-pipecolate pathway): 1, 1
- L-lysine degradation V: 1, 1
- L-lysine degradation XI (mammalian): 1, 1
- fructose degradation: 1, 1
- arsenate detoxification III (mycothiol): 1, 1
- L-glutamate biosynthesis I: 1, 1
- L-glutamine degradation II: 1, 1
- arsenate detoxification II (glutaredoxin): 1, 1
- ATP biosynthesis: 1, 3
- adenosylcobalamin salvage from cobalamin: 1, 1
- cobalamin salvage (eukaryotic): 1, 1
- peptidoglycan biosynthesis III (mycobacteria): 1, 1
- tabtoxinine-beta-lactam biosynthesis: 1, 1
- D-malate degradation: 1, 1
- methylglyoxal degradation IV: 1, 2
- methylglyoxal degradation V: 1, 2
- phosalacine biosynthesis: 1, 1
- phosphinothricin tripeptide biosynthesis: 1, 1
- jasmonoyl-L-isoleucine inactivation: 1, 3
- 4-methylcatechol degradation (ortho cleavage): 1, 1
- S-methyl-5'-thioadenosine degradation III: 1, 1
- S-adenosyl-L-methionine cycle I: 1, 1
- autoinducer AI-2 biosynthesis I: 1, 1
- autoinducer AI-2 biosynthesis II (Vibrio): 1, 1
- 5,6-dimethylbenzimidazole biosynthesis I (aerobic): 1, 1
- roseoflavin biosynthesis: 1, 1
- oleandomycin activation/inactivation: 1, 2
- dissimilatory sulfate reduction I (to hydrogen sufide)): 1, 2
- superpathway of tetrathionate reduction (Salmonella typhimurium): 1, 2
- superpathway of thiosulfate metabolism (Desulfovibrio sulfodismutans): 1, 2
- pyrimidine nucleobases salvage I: 1, 1
- UDP-alpha-D-glucuronate biosynthesis (from UDP-glucose): 1, 2
- D-galactose degradation I (Leloir pathway): 1, 2
- D-galactose degradation V (Leloir pathway): 1, 2
- D-galactose detoxification: 1, 2
- UDP-alpha-D-galactose biosynthesis: 1, 2
- colanic acid building blocks biosynthesis: 1, 2
- UDP-N-acetyl-alpha-D-mannosaminouronate biosynthesis: 1, 1
- UDP-N-acetyl-D-galactosamine biosynthesis I: 1, 1
- L-ascorbate biosynthesis V: 1, 1
- UDP-alpha-D-galacturonate biosynthesis I (from UDP-D-glucuronate): 1, 1
- propane degradation I: 1, 1
- propane degradation II: 1, 1
- sucrose degradation V (sucrose alpha-glucosidase): 1, 1
- Methanobacterium thermoautotrophicum biosynthetic metabolism: 1, 1
- L-arginine degradation VI (arginase 2 pathway): 1, 1
- L-ornithine degradation II (Stickland reaction): 1, 1
- PRPP biosynthesis: 1, 1
- 4-amino-2-methyl-5-diphosphomethylpyrimidine biosynthesis (yeast): 1, 1
- L-threonine degradation V: 1, 1
- 3-hydroxypropanoate cycle: 1, 1
- propanoyl CoA degradation I: 1, 1
- procollagen hydroxylation and glycosylation: 1, 1
- thiamine diphosphate biosynthesis IV (eukaryotes): 1, 1
- L-phenylalanine biosynthesis III (cytosolic, plants): 1, 1
- D-galactosamine and N-acetyl-D-galactosamine degradation: 1, 1
- N-acetyl-D-galactosamine degradation: 1, 1
- galactitol degradation: 1, 1
- lactose and galactose degradation I: 1, 1
- 4-aminobutanoate degradation II: 1, 1
- 4-hydroxyphenylacetate degradation: 1, 1
- nicotine degradation II (pyrrolidine pathway): 1, 1
- L-arginine degradation II (AST pathway): 1, 1
- L-ascorbate biosynthesis I (L-galactose pathway): 1, 1
- beta-(1,4)-mannan degradation: 1, 1
- beta-1,4-D-mannosyl-N-acetyl-D-glucosamine degradation: 1, 1
- sulfoacetaldehyde degradation I: 1, 1
- sulfolactate degradation II: 1, 1
- 5,6-dimethylbenzimidazole biosynthesis II (anaerobic): 1, 1
- 1,5-anhydrofructose degradation: 1, 1
- D-sorbitol biosynthesis I: 1, 1
- chitin biosynthesis: 1, 1
- formaldehyde oxidation I: 1, 1
- sucrose biosynthesis III: 1, 1
- sucrose degradation IV (sucrose phosphorylase): 1, 1
- spermidine biosynthesis I: 1, 1
- phosphopantothenate biosynthesis I: 1, 1
- D-cycloserine biosynthesis: 1, 1
- L-cysteine biosynthesis VII (from S-sulfo-L-cysteine): 1, 1
- seleno-amino acid biosynthesis (plants): 1, 1
- L-citrulline degradation: 1, 1
- tetrapyrrole biosynthesis II (from glycine): 1, 1
- homocysteine and cysteine interconversion: 1, 1
- 2'-deoxymugineic acid phytosiderophore biosynthesis: 1, 1
- L-methionine degradation I (to L-homocysteine): 1, 1
- S-adenosyl-L-methionine biosynthesis: 1, 1
- S-adenosyl-L-methionine cycle II: 1, 1
- ethylene biosynthesis I (plants): 1, 1
- aliphatic glucosinolate biosynthesis, side chain elongation cycle: 1, 1
- L-malate degradation I: 1, 1
- NAD salvage pathway I (PNC VI cycle): 1, 1
- NAD salvage pathway II (PNC IV cycle): 1, 1
- NAD salvage pathway V (PNC V cycle): 1, 1
- pyridine nucleotide cycling (plants): 1, 1
- N-acetylglucosamine degradation I: 1, 1
- chitin derivatives degradation: 1, 1
- NAD phosphorylation and transhydrogenation: 1, 1
- NAD/NADP-NADH/NADPH mitochondrial interconversion (yeast): 1, 1
- anthranilate degradation II (aerobic): 1, 1
- catechol degradation to beta-ketoadipate: 1, 1
- S-methyl-L-methionine cycle: 1, 1
- 3-hydroxy-L-homotyrosine biosynthesis: 1, 1
- C4 photosynthetic carbon assimilation cycle, NADP-ME type: 1, 1
- L-lysine degradation I: 1, 1
- L-lysine degradation X: 1, 1
- bisucaberin biosynthesis: 1, 1
- desferrioxamine B biosynthesis: 1, 1
- desferrioxamine E biosynthesis: 1, 1
- lupanine biosynthesis: 1, 1